One subsystem of DoH1_transposed_filled_constrained (YahyaFarooqi/AntiGEM), a genome-scale metabolic model of Bacillus subtilis subsp. subtilis str. 168: 28 reactions and 21 genes.
The model file names no subsystems; reactions are grouped by the subsystem or pathway that their identifiers have in BiGG, VMH, KEGG or MetaCyc, so a group may be only a fragment of its pathway.

1. CDPdiacylglycerolsn glycerol 3 phosphate 3 phosphatidyltransferase
   0.01 CDPdiacylglycerol B subtilis + Glycerol 3-phosphate -> CMP + H+ + 0.01 Phosphatidylglycerophosphate B subtilis  (cytosol)
   Genes: pgsA [BSU16920]

2. CDPdiacylglycerol serine O phosphatidyltransferase
   0.01 CDPdiacylglycerol B subtilis + L-Serine -> CMP + H+ + 0.01 Phosphatidylserine B subtilis  (cytosol)
   Genes: pssA [BSU02270]

3. 3 hydroxyacyl CoA dehydrogenase  acetoacetyl CoA, EC 1.1.1.35
   Acetoacetyl-CoA + H+ + NADH <-> S 3 Hydroxybutyryl CoA + NAD+  (cytosol)
   Genes: fadN [BSU32840] or mmgB [BSU24160]

4. 3 hydroxyacyl CoA dehydratase  3 hydroxybutanoyl CoA, EC 4.2.1.150, 4.2.1.17, 4.2.1.55
   S 3 Hydroxybutyryl CoA <-> Crotonoyl-CoA + H2O  (cytosol)
   Genes: ldeF [BSU18220] or fadB [BSU28540]

5. Enoyl CoA hydratase  bacterial, EC 4.2.1.17
   2-Methylprop-2-enoyl-CoA + H2O + H+ <-> S 3 Hydroxyisobutyryl CoA  (cytosol)
   Genes: ldeF [BSU18220] or fadB [BSU28540]

6. 3 hydroxyacyl CoA dehydratase  3 hydroxydodecanoyl CoA, EC 4.2.1.17, 4.2.1.74
   (S)-3-Hydroxydodecanoyl-CoA <-> H2O + Trans Dodec 2 enoyl CoA  (cytosol)
   Genes: fadB [BSU28540] or ldeF [BSU18220]

7. Acyl CoA dehydrogenase  dodecanoyl CoA
   H+ + NADH + Trans Dodec 2 enoyl CoA -> Dodecanoyl CoA n C120CoA + NAD+  (cytosol)
   Genes: mmgC [BSU24150] or acdA [BSU37170]

8. Acetyl CoA C acyltransferase  dodecanoyl CoA
   Acetyl-CoA + Dodecanoyl CoA n C120CoA <-> 3-Oxotetradecanoyl-CoA + CoA  (cytosol)
   Genes: fadA [BSU32830]

9. Lysylphosphatidylglycerol synthesis
   AMP + H+ + 0.01 Lysylphophatidylglycerol + Diphosphate -> ATP + L-Lysine + 0.01 Phosphatidylglycerol B subtils  (cytosol)
   Genes: BG12900

10. Cardiolipin synthase
   0.02 Phosphatidylglycerol B subtils -> 0.01 Cardiolipin B subtilis + Glycerol  (cytosol)
   Genes: clsB [BSU37190] or clsC [BSU37240] or clsA [BSU36590]

11. Phosphatidylglycerophosphate phosphohydrolase
   0.01 Phosphatidylglycerol B subtils + Phosphate -> H2O + 0.01 Phosphatidylglycerophosphate B subtilis  (cytosol)

12. Phosphatidylserine decarboxylase
   CO2 + 0.01 Phosphatidylethanolamine B subtilis -> 0.01 Phosphatidylserine B subtilis  (cytosol)
   Genes: psd [BSU02290]

13. UDP glucosyltransferase  monoglucosyl
   H+ + 0.01 Monoglucosyl 1 2 diacylglycerol + UDP -> 0.01 1 2 diacylglycerol + UDPglucose  (cytosol)
   Genes: ugtP [BSU21920]

14. Phosphatidic acid phosphatase
   0.01 1 2 diacylglycerol + Phosphate -> 0.01 1 2 diacyl sn glycerol 3 phosphate + H2O  (cytosol)

15. 1 acylglycerol 3 phosphate O acyltransferase
   0.01 1 Acyl sn glycerol 3 phsophate + 0.07 Iso C170 CoA + 0.17 Anteiso C170 CoA + 0.01 Iso C140 CoA + 0.2 Iso C150 CoA + 0.34 Anteiso C150 CoA + 0.05 Iso C160 CoA + 0.1 Palmitoyl-CoA (n-C16:0CoA) + 0.03 Stearyl CoA n C180CoA + 0.03 Tetradecanoyl-CoA (n-C14:0CoA) <-> 0.01 1 2 diacyl sn glycerol 3 phosphate + CoA  (cytosol)
   Genes: plsC [BSU09540]

16. UDP glucosyltransferase  triglucosyl
   3 H+ + 0.01 Triglucosyl 1 2 diacylglycerol + 3 UDP -> 0.01 1 2 diacylglycerol + 3 UDPglucose  (cytosol)
   Genes: ugtP [BSU21920]

17. UDP glucosyltransferase  diglucosyl
   0.01 Diglucosyl 1 2 diacylglycerol + 2 H+ + 2 UDP -> 0.01 1 2 diacylglycerol + 2 UDPglucose  (cytosol)
   Genes: ugtP [BSU21920]

18. Fatty acid  CoA ligase  Iso C140
   ATP + CoA + Fatty acid (Iso-C14:0) -> AMP + Iso C140 CoA + Diphosphate  (cytosol)
   Genes: ldeI [BSU18250] or yhfT [BSU10360] or lcfA [BSU28560] or lcfB [BSU10270]

19. Glycerol 3 phosphate O acyltransferase
   0.07 Iso C170 CoA + 0.17 Anteiso C170 CoA + 0.01 Iso C140 CoA + 0.2 Iso C150 CoA + 0.34 Anteiso C150 CoA + 0.05 Iso C160 CoA + Glycerol 3-phosphate + 0.1 Palmitoyl-CoA (n-C16:0CoA) + 0.03 Stearyl CoA n C180CoA + 0.03 Tetradecanoyl-CoA (n-C14:0CoA) -> 0.01 1 Acyl sn glycerol 3 phsophate + CoA  (cytosol)

20. Fatty acid  CoA ligase  Iso C150
   ATP + CoA + Fatty acid (Iso-C15:0) -> AMP + Iso C150 CoA + Diphosphate  (cytosol)
   Genes: yhfT [BSU10360] or ldeI [BSU18250] or lcfA [BSU28560] or lcfB [BSU10270]

21. Acyl CoA dehydrogenase  decanoyl CoA, EC 1.3.99.3
   Trans-Dec-2-enoyl-CoA + H+ + NADH -> Decanoyl CoA + NAD+  (cytosol)
   Genes: acdA [BSU37170] or mmgC [BSU24150]

22. Acetyl CoA C acyltransferase  decanoyl CoA, EC 2.3.1.16
   Acetyl-CoA + Decanoyl CoA <-> 3-Oxododecanoyl-CoA + CoA  (cytosol)
   Genes: fadA [BSU32830]

23. Acyl-CoA dehydrogenase (hexadecanoyl-CoA)
   H+ + Trans-Hexadec-2-enoyl-CoA + NADH -> NAD+ + Palmitoyl-CoA (n-C16:0CoA)  (cytosol)
   Genes: mmgC [BSU24150] or acdA [BSU37170]

24. Fatty acid  CoA ligase  Iso C170
   AMP + Iso C170 CoA + Diphosphate -> ATP + CoA + Fatty acid (Iso-C17:0)  (cytosol)
   Genes: yhfT [BSU10360] or ldeI [BSU18250] or lcfB [BSU10270] or lcfA [BSU28560]

25. Fatty acid  CoA ligase  anteiso C170
   ATP + CoA + Fatty acid (Anteiso-C17:0) -> AMP + Anteiso C170 CoA + Diphosphate  (cytosol)
   Genes: lcfA [BSU28560] or lcfB [BSU10270] or yhfT [BSU10360] or ldeI [BSU18250]

26. Fatty acid  CoA ligase  anteiso C150
   ATP + CoA + Fatty acid (Anteiso-C15:0) -> AMP + Anteiso C150 CoA + Diphosphate  (cytosol)
   Genes: lcfA [BSU28560] or ldeI [BSU18250] or yhfT [BSU10360] or lcfB [BSU10270]

27. Fatty acid  CoA ligase  Iso C160
   ATP + CoA + Fatty acid (iso-C16:0) -> AMP + Iso C160 CoA + Diphosphate  (cytosol)
   Genes: lcfB [BSU10270] or yhfT [BSU10360] or ldeI [BSU18250] or lcfA [BSU28560]

28. Phosphatidate cytidylyltransferase
   0.01 CDPdiacylglycerol B subtilis + Diphosphate -> 0.01 1 2 diacyl sn glycerol 3 phosphate + CTP + H+  (cytosol)
   Genes: cdsA [BSU16540]

Genes: fadA, plsC, pgsA, pssA, clsB, clsC, clsA, fadN, mmgB, ldeF, fadB, BG12900, psd, ugtP, ldeI, yhfT, lcfA, lcfB, acdA, mmgC, cdsA

Subsystem: Lipids